Histidine metabolism in Homo sapiens
Subsystem of ecModel_batch (SysBioChalmers/EnzymeConstrained_humanModels), a genome-scale metabolic model of Homo sapiens. It holds 102 reactions and 33 genes.

reaction | equation | compartment | EC | gene rule | PMID
(No1) | histamine [cytosol] + SAM [cytosol] + 5.008e-05 prot_P50135 [extracellular] => H+ [cytosol] + N-methylhistamine [cytosol] + SAH [cytosol] | several | - | HNMT | -
(arm) | H2O + N-methylhistamine + O2 => pmet_HMR_4430 | cytosol | - | MAOB or AOC2 or MAOA | -
(No1) | 5.144e-05 prot_P27338 [extracellular] + pmet_HMR_4430 [cytosol] => H+ [cytosol] + H2O2 [cytosol] + methylimidazole-acetaldehyde [cytosol] + NH3 [cytosol] | several | - | MAOB | -
(arm) | H2O + methylimidazole-acetaldehyde + NAD+ => pmet_HMR_4431 | cytosol | - | ALDH3B1 or ALDH3A1 or ALDH1A3 | -
(No1) | 6.132e-06 prot_P43353 [extracellular] + pmet_HMR_4431 [cytosol] => 2 H+ [cytosol] + methylimidazoleacetic acid [cytosol] + NADH [cytosol] | several | - | ALDH3B1 | -
(No2) | 6.132e-06 prot_P30838 [extracellular] + pmet_HMR_4431 [cytosol] => 2 H+ [cytosol] + methylimidazoleacetic acid [cytosol] + NADH [cytosol] | several | - | ALDH3A1 | -
(No3) | 6.132e-06 prot_P47895 [extracellular] + pmet_HMR_4431 [cytosol] => 2 H+ [cytosol] + methylimidazoleacetic acid [cytosol] + NADH [cytosol] | several | - | ALDH1A3 | -
(No2) | 2.5253e-06 prot_O75106 [extracellular] + pmet_HMR_4430 [cytosol] => H+ [cytosol] + H2O2 [cytosol] + methylimidazole-acetaldehyde [cytosol] + NH3 [cytosol] | several | - | AOC2 | -
(No3) | 5.144e-05 prot_P21397 [extracellular] + pmet_HMR_4430 [cytosol] => H+ [cytosol] + H2O2 [cytosol] + methylimidazole-acetaldehyde [cytosol] + NH3 [cytosol] | several | - | MAOA | -
(No1) | H2O [cytosol] + histamine [cytosol] + O2 [cytosol] + 2.5253e-06 prot_O75106 [extracellular] => H+ [cytosol] + H2O2 [cytosol] + imidazole-4-acetaldehyde [cytosol] + NH3 [cytosol] | several | - | AOC2 | -
(arm) | H2O + imidazole-4-acetaldehyde + NAD+ => pmet_HMR_8784 | cytosol | - | ALDH3A2 or ALDH2 or ALDH1B1 or ALDH9A1 or ALDH7A1 | -
(No1) | 7.9365e-05 prot_P51648 [extracellular] + pmet_HMR_8784 [cytosol] => 2 H+ [cytosol] + imidazole-4-acetate [cytosol] + NADH [cytosol] | several | - | ALDH3A2 | -
(No2) | 7.9365e-05 prot_P05091 [extracellular] + pmet_HMR_8784 [cytosol] => 2 H+ [cytosol] + imidazole-4-acetate [cytosol] + NADH [cytosol] | several | - | ALDH2 | -
(No3) | 7.9365e-05 prot_P30837 [extracellular] + pmet_HMR_8784 [cytosol] => 2 H+ [cytosol] + imidazole-4-acetate [cytosol] + NADH [cytosol] | several | - | ALDH1B1 | -
(No4) | 7.9365e-05 prot_P49189 [extracellular] + pmet_HMR_8784 [cytosol] => 2 H+ [cytosol] + imidazole-4-acetate [cytosol] + NADH [cytosol] | several | - | ALDH9A1 | -
(No5) | 7.9365e-05 prot_P49419 [extracellular] + pmet_HMR_8784 [cytosol] => 2 H+ [cytosol] + imidazole-4-acetate [cytosol] + NADH [cytosol] | several | - | ALDH7A1 | -
(arm) | H2O + imidazole-4-acetaldehyde + NAD+ => pmet_HMR_8786 | mitochondria | - | ALDH2 or ALDH1B1 or ALDH7A1 | -
(No1) | 7.9365e-05 prot_P05091 [extracellular] + pmet_HMR_8786 [mitochondria] => 2 H+ [mitochondria] + imidazole-4-acetate [mitochondria] + NADH [mitochondria] | several | - | ALDH2 | -
(No2) | 7.9365e-05 prot_P30837 [extracellular] + pmet_HMR_8786 [mitochondria] => 2 H+ [mitochondria] + imidazole-4-acetate [mitochondria] + NADH [mitochondria] | several | - | ALDH1B1 | -
(No3) | 7.9365e-05 prot_P49419 [extracellular] + pmet_HMR_8786 [mitochondria] => 2 H+ [mitochondria] + imidazole-4-acetate [mitochondria] + NADH [mitochondria] | several | - | ALDH7A1 | -
(arm) | 2 H+ + H2O + S-[2-carboxy-1-(1H-imidazol-4-yl)ethyl]glutathione => pmet_HMR_5336 | cytosol | - | SIRT2 or SIRT6 or ACER3 or SIRT1 or SIRT5 or OARD1 or MACROD1 or NAAA or SIRT3 or NTAQ1 or NTAN1 or SIRT7 | -
(No1) | pmet_HMR_5336 [cytosol] + 1.6614e-07 prot_Q8IXJ6 [extracellular] => glutamate [cytosol] + glycine [cytosol] + S-[2-carboxy-1-(1H-imidazol-4-yl)ethyl]-L-cysteine [cytosol] | several | - | SIRT2 | -
(reversible) (arm) | glutamate + glycine + S-[2-carboxy-1-(1H-imidazol-4-yl)ethyl]-L-cysteine => pmet_HMR_5336_REV | cytosol | - | SIRT2 or SIRT6 or ACER3 or SIRT1 or SIRT5 or OARD1 or MACROD1 or NAAA or SIRT3 or NTAQ1 or NTAN1 or SIRT7 | -
(reversible) (No1) | 1.6614e-07 prot_Q8IXJ6 [extracellular] + pmet_HMR_5336_REV [cytosol] => 2 H+ [cytosol] + H2O [cytosol] + S-[2-carboxy-1-(1H-imidazol-4-yl)ethyl]glutathione [cytosol] | several | - | SIRT2 | -
(reversible) (arm) | S-[2-carboxy-1-(1H-imidazol-4-yl)ethyl]glutathione => pmet_HMR_5337_REV | cytosol | - | COX10 or ARID4B or DHDDS or UBIAD1 or TYW2 | -
(reversible) (No1) | 2.8935e-08 prot_Q12887 [extracellular] + pmet_HMR_5337_REV [cytosol] => GSH [cytosol] + urocanate [cytosol] | several | - | COX10 | -
(arm) | GSH + urocanate => pmet_HMR_5337 | cytosol | - | COX10 or ARID4B or DHDDS or UBIAD1 or TYW2 | -
(No1) | pmet_HMR_5337 [cytosol] + 2.0276e-07 prot_Q12887 [extracellular] => S-[2-carboxy-1-(1H-imidazol-4-yl)ethyl]glutathione [cytosol] | several | - | COX10 | -
(No2) | pmet_HMR_5337 [cytosol] + 2.0276e-07 prot_Q4LE39 [extracellular] => S-[2-carboxy-1-(1H-imidazol-4-yl)ethyl]glutathione [cytosol] | several | - | ARID4B | -
(No3) | pmet_HMR_5337 [cytosol] + 2.0276e-07 prot_Q86SQ9 [extracellular] => S-[2-carboxy-1-(1H-imidazol-4-yl)ethyl]glutathione [cytosol] | several | - | DHDDS | -
(No4) | pmet_HMR_5337 [cytosol] + 2.0276e-07 prot_Q9Y5Z9 [extracellular] => S-[2-carboxy-1-(1H-imidazol-4-yl)ethyl]glutathione [cytosol] | several | - | UBIAD1 | -
(No5) | pmet_HMR_5337 [cytosol] + 2.0276e-07 prot_Q53H54 [extracellular] => S-[2-carboxy-1-(1H-imidazol-4-yl)ethyl]glutathione [cytosol] | several | - | TYW2 | -
(reversible) (No2) | 2.8935e-08 prot_Q4LE39 [extracellular] + pmet_HMR_5337_REV [cytosol] => GSH [cytosol] + urocanate [cytosol] | several | - | ARID4B | -
(reversible) (No3) | 2.8935e-08 prot_Q86SQ9 [extracellular] + pmet_HMR_5337_REV [cytosol] => GSH [cytosol] + urocanate [cytosol] | several | - | DHDDS | -
(reversible) (No4) | 2.8935e-08 prot_Q9Y5Z9 [extracellular] + pmet_HMR_5337_REV [cytosol] => GSH [cytosol] + urocanate [cytosol] | several | - | UBIAD1 | -
(reversible) (No5) | 2.8935e-08 prot_Q53H54 [extracellular] + pmet_HMR_5337_REV [cytosol] => GSH [cytosol] + urocanate [cytosol] | several | - | TYW2 | -
(reversible) (No2) | 1.6614e-07 prot_Q8N6T7 [extracellular] + pmet_HMR_5336_REV [cytosol] => 2 H+ [cytosol] + H2O [cytosol] + S-[2-carboxy-1-(1H-imidazol-4-yl)ethyl]glutathione [cytosol] | several | - | SIRT6 | -
(reversible) (No3) | 1.6614e-07 prot_Q9NUN7 [extracellular] + pmet_HMR_5336_REV [cytosol] => 2 H+ [cytosol] + H2O [cytosol] + S-[2-carboxy-1-(1H-imidazol-4-yl)ethyl]glutathione [cytosol] | several | - | ACER3 | -
(reversible) (No4) | 1.6614e-07 prot_Q96EB6 [extracellular] + pmet_HMR_5336_REV [cytosol] => 2 H+ [cytosol] + H2O [cytosol] + S-[2-carboxy-1-(1H-imidazol-4-yl)ethyl]glutathione [cytosol] | several | - | SIRT1 | -
(reversible) (No5) | 1.6614e-07 prot_Q9NXA8 [extracellular] + pmet_HMR_5336_REV [cytosol] => 2 H+ [cytosol] + H2O [cytosol] + S-[2-carboxy-1-(1H-imidazol-4-yl)ethyl]glutathione [cytosol] | several | - | SIRT5 | -
(reversible) (No6) | 1.6614e-07 prot_Q9Y530 [extracellular] + pmet_HMR_5336_REV [cytosol] => 2 H+ [cytosol] + H2O [cytosol] + S-[2-carboxy-1-(1H-imidazol-4-yl)ethyl]glutathione [cytosol] | several | - | OARD1 | -
(reversible) (No7) | 1.6614e-07 prot_Q9BQ69 [extracellular] + pmet_HMR_5336_REV [cytosol] => 2 H+ [cytosol] + H2O [cytosol] + S-[2-carboxy-1-(1H-imidazol-4-yl)ethyl]glutathione [cytosol] | several | - | MACROD1 | -
(reversible) (No8) | 1.6614e-07 prot_Q02083 [extracellular] + pmet_HMR_5336_REV [cytosol] => 2 H+ [cytosol] + H2O [cytosol] + S-[2-carboxy-1-(1H-imidazol-4-yl)ethyl]glutathione [cytosol] | several | - | NAAA | -
(reversible) (No9) | 1.6614e-07 prot_Q9NTG7 [extracellular] + pmet_HMR_5336_REV [cytosol] => 2 H+ [cytosol] + H2O [cytosol] + S-[2-carboxy-1-(1H-imidazol-4-yl)ethyl]glutathione [cytosol] | several | - | SIRT3 | -
(reversible) (No10) | 1.6614e-07 prot_Q96HA8 [extracellular] + pmet_HMR_5336_REV [cytosol] => 2 H+ [cytosol] + H2O [cytosol] + S-[2-carboxy-1-(1H-imidazol-4-yl)ethyl]glutathione [cytosol] | several | - | NTAQ1 | -
(reversible) (No11) | 1.6614e-07 prot_Q96AB6 [extracellular] + pmet_HMR_5336_REV [cytosol] => 2 H+ [cytosol] + H2O [cytosol] + S-[2-carboxy-1-(1H-imidazol-4-yl)ethyl]glutathione [cytosol] | several | - | NTAN1 | -
(reversible) (No12) | 1.6614e-07 prot_Q9NRC8 [extracellular] + pmet_HMR_5336_REV [cytosol] => 2 H+ [cytosol] + H2O [cytosol] + S-[2-carboxy-1-(1H-imidazol-4-yl)ethyl]glutathione [cytosol] | several | - | SIRT7 | -
(arm) | acetyl-CoA + S-[2-carboxy-1-(1H-imidazol-4-yl)ethyl]-L-cysteine => pmet_HMR_5338 | cytosol | - | ELOVL5 or ELOVL1 or ELOVL7 or ELOVL6 | -
(No1) | pmet_HMR_5338 [cytosol] + 7.215e-06 prot_Q9NYP7 [extracellular] => CoA [cytosol] + H+ [cytosol] + N-acetyl-S-[2-carboxy-1-(1H-imidazol-4-yl)ethyl]-L-cysteine [cytosol] | several | - | ELOVL5 | -
(arm) | H2O + N-acetyl-S-[2-carboxy-1-(1H-imidazol-4-yl)ethyl]-L-cysteine => pmet_HMR_5339 | cytosol | - | SIRT2 or SIRT6 or ACER3 or SIRT1 or SIRT5 or OARD1 or MACROD1 or NAAA or SIRT3 or NTAQ1 or NTAN1 or SIRT7 | -
(No1) | 1.6614e-07 prot_Q8IXJ6 [extracellular] + pmet_HMR_5339 [cytosol] => acetate [cytosol] + S-[2-carboxy-1-(1H-imidazol-4-yl)ethyl]-L-cysteine [cytosol] | several | - | SIRT2 | -
(reversible) (arm) | acetate + S-[2-carboxy-1-(1H-imidazol-4-yl)ethyl]-L-cysteine => pmet_HMR_5339_REV | cytosol | - | SIRT2 or SIRT6 or ACER3 or SIRT1 or SIRT5 or OARD1 or MACROD1 or NAAA or SIRT3 or NTAQ1 or NTAN1 or SIRT7 | -
(reversible) (No1) | 5.8603e-06 prot_Q8IXJ6 [extracellular] + pmet_HMR_5339_REV [cytosol] => H2O [cytosol] + N-acetyl-S-[2-carboxy-1-(1H-imidazol-4-yl)ethyl]-L-cysteine [cytosol] | several | - | SIRT2 | -
(reversible) (No2) | 5.8603e-06 prot_Q8N6T7 [extracellular] + pmet_HMR_5339_REV [cytosol] => H2O [cytosol] + N-acetyl-S-[2-carboxy-1-(1H-imidazol-4-yl)ethyl]-L-cysteine [cytosol] | several | - | SIRT6 | -
(reversible) (No3) | 5.8603e-06 prot_Q9NUN7 [extracellular] + pmet_HMR_5339_REV [cytosol] => H2O [cytosol] + N-acetyl-S-[2-carboxy-1-(1H-imidazol-4-yl)ethyl]-L-cysteine [cytosol] | several | - | ACER3 | -
(reversible) (No4) | 5.8603e-06 prot_Q96EB6 [extracellular] + pmet_HMR_5339_REV [cytosol] => H2O [cytosol] + N-acetyl-S-[2-carboxy-1-(1H-imidazol-4-yl)ethyl]-L-cysteine [cytosol] | several | - | SIRT1 | -
(reversible) (No5) | 5.8603e-06 prot_Q9NXA8 [extracellular] + pmet_HMR_5339_REV [cytosol] => H2O [cytosol] + N-acetyl-S-[2-carboxy-1-(1H-imidazol-4-yl)ethyl]-L-cysteine [cytosol] | several | - | SIRT5 | -
(reversible) (No6) | 5.8603e-06 prot_Q9Y530 [extracellular] + pmet_HMR_5339_REV [cytosol] => H2O [cytosol] + N-acetyl-S-[2-carboxy-1-(1H-imidazol-4-yl)ethyl]-L-cysteine [cytosol] | several | - | OARD1 | -
(reversible) (No7) | 5.8603e-06 prot_Q9BQ69 [extracellular] + pmet_HMR_5339_REV [cytosol] => H2O [cytosol] + N-acetyl-S-[2-carboxy-1-(1H-imidazol-4-yl)ethyl]-L-cysteine [cytosol] | several | - | MACROD1 | -
(reversible) (No8) | 5.8603e-06 prot_Q02083 [extracellular] + pmet_HMR_5339_REV [cytosol] => H2O [cytosol] + N-acetyl-S-[2-carboxy-1-(1H-imidazol-4-yl)ethyl]-L-cysteine [cytosol] | several | - | NAAA | -
(reversible) (No9) | 5.8603e-06 prot_Q9NTG7 [extracellular] + pmet_HMR_5339_REV [cytosol] => H2O [cytosol] + N-acetyl-S-[2-carboxy-1-(1H-imidazol-4-yl)ethyl]-L-cysteine [cytosol] | several | - | SIRT3 | -
(reversible) (No10) | 5.8603e-06 prot_Q96HA8 [extracellular] + pmet_HMR_5339_REV [cytosol] => H2O [cytosol] + N-acetyl-S-[2-carboxy-1-(1H-imidazol-4-yl)ethyl]-L-cysteine [cytosol] | several | - | NTAQ1 | -
(reversible) (No11) | 5.8603e-06 prot_Q96AB6 [extracellular] + pmet_HMR_5339_REV [cytosol] => H2O [cytosol] + N-acetyl-S-[2-carboxy-1-(1H-imidazol-4-yl)ethyl]-L-cysteine [cytosol] | several | - | NTAN1 | -
(reversible) (No12) | 5.8603e-06 prot_Q9NRC8 [extracellular] + pmet_HMR_5339_REV [cytosol] => H2O [cytosol] + N-acetyl-S-[2-carboxy-1-(1H-imidazol-4-yl)ethyl]-L-cysteine [cytosol] | several | - | SIRT7 | -
(arm) | H2O + S-[2-carboxy-1-(1H-imidazol-4-yl)ethyl]-L-cysteine => pmet_HMR_5340 | cytosol | - | SIRT2 or SIRT6 or ACER3 or SIRT1 or SIRT5 or OARD1 or MACROD1 or NAAA or SIRT3 or NTAQ1 or NTAN1 or SIRT7 | -
(No1) | 1.6614e-07 prot_Q8IXJ6 [extracellular] + pmet_HMR_5340 [cytosol] => NH4+ [cytosol] + S-[2-carboxy-1-(1H-imidazol-4-yl)ethyl]-3-thiolactate [cytosol] | several | - | SIRT2 | -
(No2) | 1.6614e-07 prot_Q8N6T7 [extracellular] + pmet_HMR_5340 [cytosol] => NH4+ [cytosol] + S-[2-carboxy-1-(1H-imidazol-4-yl)ethyl]-3-thiolactate [cytosol] | several | - | SIRT6 | -
(No3) | 1.6614e-07 prot_Q9NUN7 [extracellular] + pmet_HMR_5340 [cytosol] => NH4+ [cytosol] + S-[2-carboxy-1-(1H-imidazol-4-yl)ethyl]-3-thiolactate [cytosol] | several | - | ACER3 | -
(No4) | 1.6614e-07 prot_Q96EB6 [extracellular] + pmet_HMR_5340 [cytosol] => NH4+ [cytosol] + S-[2-carboxy-1-(1H-imidazol-4-yl)ethyl]-3-thiolactate [cytosol] | several | - | SIRT1 | -
(No5) | 1.6614e-07 prot_Q9NXA8 [extracellular] + pmet_HMR_5340 [cytosol] => NH4+ [cytosol] + S-[2-carboxy-1-(1H-imidazol-4-yl)ethyl]-3-thiolactate [cytosol] | several | - | SIRT5 | -
(No6) | 1.6614e-07 prot_Q9Y530 [extracellular] + pmet_HMR_5340 [cytosol] => NH4+ [cytosol] + S-[2-carboxy-1-(1H-imidazol-4-yl)ethyl]-3-thiolactate [cytosol] | several | - | OARD1 | -
(No7) | 1.6614e-07 prot_Q9BQ69 [extracellular] + pmet_HMR_5340 [cytosol] => NH4+ [cytosol] + S-[2-carboxy-1-(1H-imidazol-4-yl)ethyl]-3-thiolactate [cytosol] | several | - | MACROD1 | -
(No8) | 1.6614e-07 prot_Q02083 [extracellular] + pmet_HMR_5340 [cytosol] => NH4+ [cytosol] + S-[2-carboxy-1-(1H-imidazol-4-yl)ethyl]-3-thiolactate [cytosol] | several | - | NAAA | -
(No9) | 1.6614e-07 prot_Q9NTG7 [extracellular] + pmet_HMR_5340 [cytosol] => NH4+ [cytosol] + S-[2-carboxy-1-(1H-imidazol-4-yl)ethyl]-3-thiolactate [cytosol] | several | - | SIRT3 | -
(No10) | 1.6614e-07 prot_Q96HA8 [extracellular] + pmet_HMR_5340 [cytosol] => NH4+ [cytosol] + S-[2-carboxy-1-(1H-imidazol-4-yl)ethyl]-3-thiolactate [cytosol] | several | - | NTAQ1 | -
(No11) | 1.6614e-07 prot_Q96AB6 [extracellular] + pmet_HMR_5340 [cytosol] => NH4+ [cytosol] + S-[2-carboxy-1-(1H-imidazol-4-yl)ethyl]-3-thiolactate [cytosol] | several | - | NTAN1 | -
(No12) | 1.6614e-07 prot_Q9NRC8 [extracellular] + pmet_HMR_5340 [cytosol] => NH4+ [cytosol] + S-[2-carboxy-1-(1H-imidazol-4-yl)ethyl]-3-thiolactate [cytosol] | several | - | SIRT7 | -
(No2) | 1.6614e-07 prot_Q8N6T7 [extracellular] + pmet_HMR_5339 [cytosol] => acetate [cytosol] + S-[2-carboxy-1-(1H-imidazol-4-yl)ethyl]-L-cysteine [cytosol] | several | - | SIRT6 | -
(No3) | 1.6614e-07 prot_Q9NUN7 [extracellular] + pmet_HMR_5339 [cytosol] => acetate [cytosol] + S-[2-carboxy-1-(1H-imidazol-4-yl)ethyl]-L-cysteine [cytosol] | several | - | ACER3 | -
(No4) | 1.6614e-07 prot_Q96EB6 [extracellular] + pmet_HMR_5339 [cytosol] => acetate [cytosol] + S-[2-carboxy-1-(1H-imidazol-4-yl)ethyl]-L-cysteine [cytosol] | several | - | SIRT1 | -
(No5) | 1.6614e-07 prot_Q9NXA8 [extracellular] + pmet_HMR_5339 [cytosol] => acetate [cytosol] + S-[2-carboxy-1-(1H-imidazol-4-yl)ethyl]-L-cysteine [cytosol] | several | - | SIRT5 | -
(No6) | 1.6614e-07 prot_Q9Y530 [extracellular] + pmet_HMR_5339 [cytosol] => acetate [cytosol] + S-[2-carboxy-1-(1H-imidazol-4-yl)ethyl]-L-cysteine [cytosol] | several | - | OARD1 | -
(No7) | 1.6614e-07 prot_Q9BQ69 [extracellular] + pmet_HMR_5339 [cytosol] => acetate [cytosol] + S-[2-carboxy-1-(1H-imidazol-4-yl)ethyl]-L-cysteine [cytosol] | several | - | MACROD1 | -
(No8) | 1.6614e-07 prot_Q02083 [extracellular] + pmet_HMR_5339 [cytosol] => acetate [cytosol] + S-[2-carboxy-1-(1H-imidazol-4-yl)ethyl]-L-cysteine [cytosol] | several | - | NAAA | -
(No9) | 1.6614e-07 prot_Q9NTG7 [extracellular] + pmet_HMR_5339 [cytosol] => acetate [cytosol] + S-[2-carboxy-1-(1H-imidazol-4-yl)ethyl]-L-cysteine [cytosol] | several | - | SIRT3 | -
(No10) | 1.6614e-07 prot_Q96HA8 [extracellular] + pmet_HMR_5339 [cytosol] => acetate [cytosol] + S-[2-carboxy-1-(1H-imidazol-4-yl)ethyl]-L-cysteine [cytosol] | several | - | NTAQ1 | -
(No11) | 1.6614e-07 prot_Q96AB6 [extracellular] + pmet_HMR_5339 [cytosol] => acetate [cytosol] + S-[2-carboxy-1-(1H-imidazol-4-yl)ethyl]-L-cysteine [cytosol] | several | - | NTAN1 | -
(No12) | 1.6614e-07 prot_Q9NRC8 [extracellular] + pmet_HMR_5339 [cytosol] => acetate [cytosol] + S-[2-carboxy-1-(1H-imidazol-4-yl)ethyl]-L-cysteine [cytosol] | several | - | SIRT7 | -
(No2) | pmet_HMR_5338 [cytosol] + 7.215e-06 prot_Q9BW60 [extracellular] => CoA [cytosol] + H+ [cytosol] + N-acetyl-S-[2-carboxy-1-(1H-imidazol-4-yl)ethyl]-L-cysteine [cytosol] | several | - | ELOVL1 | -
(No3) | pmet_HMR_5338 [cytosol] + 7.215e-06 prot_A1L3X0 [extracellular] => CoA [cytosol] + H+ [cytosol] + N-acetyl-S-[2-carboxy-1-(1H-imidazol-4-yl)ethyl]-L-cysteine [cytosol] | several | - | ELOVL7 | -
(No4) | pmet_HMR_5338 [cytosol] + 7.215e-06 prot_Q9H5J4 [extracellular] => CoA [cytosol] + H+ [cytosol] + N-acetyl-S-[2-carboxy-1-(1H-imidazol-4-yl)ethyl]-L-cysteine [cytosol] | several | - | ELOVL6 | -
(No2) | pmet_HMR_5336 [cytosol] + 1.6614e-07 prot_Q8N6T7 [extracellular] => glutamate [cytosol] + glycine [cytosol] + S-[2-carboxy-1-(1H-imidazol-4-yl)ethyl]-L-cysteine [cytosol] | several | - | SIRT6 | -
(No3) | pmet_HMR_5336 [cytosol] + 1.6614e-07 prot_Q9NUN7 [extracellular] => glutamate [cytosol] + glycine [cytosol] + S-[2-carboxy-1-(1H-imidazol-4-yl)ethyl]-L-cysteine [cytosol] | several | - | ACER3 | -
(No4) | pmet_HMR_5336 [cytosol] + 1.6614e-07 prot_Q96EB6 [extracellular] => glutamate [cytosol] + glycine [cytosol] + S-[2-carboxy-1-(1H-imidazol-4-yl)ethyl]-L-cysteine [cytosol] | several | - | SIRT1 | -
(No5) | pmet_HMR_5336 [cytosol] + 1.6614e-07 prot_Q9NXA8 [extracellular] => glutamate [cytosol] + glycine [cytosol] + S-[2-carboxy-1-(1H-imidazol-4-yl)ethyl]-L-cysteine [cytosol] | several | - | SIRT5 | -
(No6) | pmet_HMR_5336 [cytosol] + 1.6614e-07 prot_Q9Y530 [extracellular] => glutamate [cytosol] + glycine [cytosol] + S-[2-carboxy-1-(1H-imidazol-4-yl)ethyl]-L-cysteine [cytosol] | several | - | OARD1 | -
(No7) | pmet_HMR_5336 [cytosol] + 1.6614e-07 prot_Q9BQ69 [extracellular] => glutamate [cytosol] + glycine [cytosol] + S-[2-carboxy-1-(1H-imidazol-4-yl)ethyl]-L-cysteine [cytosol] | several | - | MACROD1 | -
(No8) | pmet_HMR_5336 [cytosol] + 1.6614e-07 prot_Q02083 [extracellular] => glutamate [cytosol] + glycine [cytosol] + S-[2-carboxy-1-(1H-imidazol-4-yl)ethyl]-L-cysteine [cytosol] | several | - | NAAA | -
(No9) | pmet_HMR_5336 [cytosol] + 1.6614e-07 prot_Q9NTG7 [extracellular] => glutamate [cytosol] + glycine [cytosol] + S-[2-carboxy-1-(1H-imidazol-4-yl)ethyl]-L-cysteine [cytosol] | several | - | SIRT3 | -
(No10) | pmet_HMR_5336 [cytosol] + 1.6614e-07 prot_Q96HA8 [extracellular] => glutamate [cytosol] + glycine [cytosol] + S-[2-carboxy-1-(1H-imidazol-4-yl)ethyl]-L-cysteine [cytosol] | several | - | NTAQ1 | -
(No11) | pmet_HMR_5336 [cytosol] + 1.6614e-07 prot_Q96AB6 [extracellular] => glutamate [cytosol] + glycine [cytosol] + S-[2-carboxy-1-(1H-imidazol-4-yl)ethyl]-L-cysteine [cytosol] | several | - | NTAN1 | -
(No12) | pmet_HMR_5336 [cytosol] + 1.6614e-07 prot_Q9NRC8 [extracellular] => glutamate [cytosol] + glycine [cytosol] + S-[2-carboxy-1-(1H-imidazol-4-yl)ethyl]-L-cysteine [cytosol] | several | - | SIRT7 | -